AGORA2 Enterococcus faecalis ERV62: Histidine metabolism
Organism: Enterococcus faecalis ERV62
4 reactions and 5 genes.

reaction | equation | compartment | EC | gene rule | PMID
formimidoylglutamase | N-Formimidoyl-L-glutamate + H2O + H+ => Formamide + L-glutamate | cytosol | 3.5.3.8 | HMPREF1335_RS07875 | -
Histidase | L-histidine => Ammonium + Urocanate | cytosol | 4.3.1.3 | WP_002382341.1 | -
Imidazole Acetaldeyde Dehydrogenase | H2O + imidazole-4-acetaldehyde + NAD+ => 2 H+ + imidazol-4-ylacetate + NADH | cytosol | 1.2.1.3 | WP_002357511.1 or WP_002383875.1 | -
N-Formyl-L-aspartate amidohydrolase | H2O + N-Formyl-L-aspartate <=> L-aspartate + Formate | cytosol | - | HMPREF1335_RS15140 | -